FNEB6-bin-3 (celawson87/reverseEcology): Fatty acid biosynthesis
Organism: an organism or community that the file does not name
23 reactions and 7 genes.
The model file names no subsystems; reactions are grouped by the subsystem or pathway that their identifiers have in BiGG, VMH, KEGG or MetaCyc, so a group may be only a fragment of its pathway.

reaction | equation | compartment | EC | gene rule | PMID
Dodecanoyl acyl carrier protein malonyl CoA C acyltransferasedecarboxylating oxoacyl and enoyl reducing | NADH + H+ + (2E)-Dodecenoyl-[acp] => NAD + Dodecanoyl-ACP | cytosol | 1.3.1.9, 2.3.1.86 | FNEB6-bin-3_CDS_2697 | -
dodecanoyl acyl carrier protein malonyl acyl carrier protein C acyltransferase decarboxylating | H+ + Dodecanoyl-ACP + Malonyl-acyl-carrierprotein- => CO2 + 3-oxotetradecanoyl-acp + ACP | cytosol | 2.3.1.179, 2.3.1.180, 2.3.1.41 | FNEB6-bin-3_CDS_1664 | -
3R 3 Hydroxytetradecanoyl acyl carrier protein NADP oxidoreductase | NADP + HMA <=> NADPH + H+ + 3-oxotetradecanoyl-acp | cytosol | 1.1.1.100, 2.3.1.85, 2.3.1.86 | FNEB6-bin-3_CDS_2600 or FNEB6-bin-3_CDS_1917 or FNEB6-bin-3_CDS_2696 or FNEB6-bin-3_CDS_2183 | -
Decanoyl acyl carrier protein malonyl CoA C acyltransferasedecarboxylating oxoacyl and enoyl reducing | NADH + H+ + (2E)-Decenoyl-[acp] => NAD + Decanoyl-ACP | cytosol | 1.3.1.9, 2.3.1.86 | FNEB6-bin-3_CDS_2697 | -
Decanoyl acyl carrier protein malonyl acyl carrier protein C acyltransferase decarboxylating | H+ + Decanoyl-ACP + Malonyl-acyl-carrierprotein- => CO2 + 3-oxododecanoyl-acp + ACP | cytosol | 2.3.1.179, 2.3.1.180, 2.3.1.41 | FNEB6-bin-3_CDS_1664 | -
(3R)-3-Hydroxydodecanoyl-[acyl-carrier-protein]:NADP+ oxidoreductase | NADP + D-3-Hydroxydodecanoyl-[acp] <=> NADPH + H+ + 3-oxododecanoyl-acp | cytosol | 1.1.1.100, 2.3.1.85, 2.3.1.86 | FNEB6-bin-3_CDS_2183 or FNEB6-bin-3_CDS_2696 or FNEB6-bin-3_CDS_1917 or FNEB6-bin-3_CDS_2600 | -
(3R)-3-Hydroxypalmitoyl-[acyl-carrier-protein]:NADP+ oxidoreductase | NADP + R-3-hydroxypalmitoyl-acyl-carrierprotein- <=> NADPH + H+ + 3-oxohexadecanoyl-acp | cytosol | 1.1.1.100, 2.3.1.85, 2.3.1.86 | FNEB6-bin-3_CDS_2696 or FNEB6-bin-3_CDS_1917 or FNEB6-bin-3_CDS_2600 or FNEB6-bin-3_CDS_2183 | -
Butyryl acyl carrier protein malonyl CoA C acyltransferasedecarboxylating oxoacyl and enoyl reducing | NADH + H+ + But-2-enoyl-[acyl-carrier protein] => NAD + Butyryl-ACP | cytosol | 1.3.1.9, 2.3.1.86 | FNEB6-bin-3_CDS_2697 | -
butyryl acyl carrier protein malonyl acyl carrier protein C acyltransferase decarboxylating | H+ + Butyryl-ACP + Malonyl-acyl-carrierprotein- => CO2 + 3-Oxohexanoyl-[acp] + ACP | cytosol | 2.3.1.179, 2.3.1.180, 2.3.1.41 | FNEB6-bin-3_CDS_1664 | -
(3R)-3-Hydroxyhexanoyl-[acyl-carrier-protein]:NADP+ oxidoreductase | NADP + D-3-Hydroxyhexanoyl-[acp] <=> NADPH + H+ + 3-Oxohexanoyl-[acp] | cytosol | 1.1.1.100, 2.3.1.85, 2.3.1.86 | FNEB6-bin-3_CDS_2600 or FNEB6-bin-3_CDS_1917 or FNEB6-bin-3_CDS_2696 or FNEB6-bin-3_CDS_2183 | -
(3R)-3-Hydroxydecanoyl-[acyl-carrier-protein]:NADP+ oxidoreductase | NADP + (R)-3-Hydroxydecanoyl-[acyl-carrier protein] <=> NADPH + H+ + 3-oxodecanoyl-acp | cytosol | 1.1.1.100, 2.3.1.85, 2.3.1.86 | FNEB6-bin-3_CDS_1917 or FNEB6-bin-3_CDS_2696 or FNEB6-bin-3_CDS_2600 or FNEB6-bin-3_CDS_2183 | -
Acyl acyl carrier protein malonyl acyl carrier protein C acyltransferase decarboxylating | H+ + Malonyl-acyl-carrierprotein- + Acetyl-ACP => CO2 + Acetoacetyl-ACP + ACP | cytosol | 2.3.1.179, 2.3.1.180, 2.3.1.41 | FNEB6-bin-3_CDS_1664 | -
(3R)-3-Hydroxybutanoyl-[acyl-carrier protein]:NADP+ oxidoreductase | NADP + (R)-3-Hydroxybutanoyl-[acyl-carrier protein] <=> NADPH + H+ + Acetoacetyl-ACP | cytosol | 1.1.1.100, 2.3.1.85, 2.3.1.86 | FNEB6-bin-3_CDS_2696 or FNEB6-bin-3_CDS_1917 or FNEB6-bin-3_CDS_2600 or FNEB6-bin-3_CDS_2183 | -
rxn07579 | NADH + H+ + (2E)-Octadecenoyl-[acp] <=> NAD + Stearoyl-[acyl-carrier protein] | cytosol | 1.3.1.-, 1.3.1.9 | FNEB6-bin-3_CDS_2697 | -
Octanoyl acyl carrier protein malonyl CoA C acyltransferasedecarboxylating oxoacyl and enoyl reducing | NADH + H+ + (2E)-Octenoyl-[acp] => NAD + Octanoyl-ACP | cytosol | 1.3.1.9, 2.3.1.86 | FNEB6-bin-3_CDS_2697 | -
Octanoyl acyl carrier protein malonyl acyl carrier protein C acyltransferase decarboxylating | H+ + Octanoyl-ACP + Malonyl-acyl-carrierprotein- => CO2 + 3-oxodecanoyl-acp + ACP | cytosol | 2.3.1.179, 2.3.1.180, 2.3.1.41 | FNEB6-bin-3_CDS_1664 | -
Palmitate:CoA ligase (AMP-forming) | ATP + CoA + Palmitate => PPi + AMP + H+ + Palmitoyl-CoA | cytosol | 6.2.1.3 | FNEB6-bin-3_CDS_2431 | -
(3R)-3-Hydroxyoctanoyl-[acyl-carrier-protein]:NADP+ oxidoreductase | NADP + (R)-3-Hydroxyoctanoyl-[acyl-carrier protein] <=> NADPH + H+ + 3-oxooctanoyl-acp | cytosol | 1.1.1.100, 2.3.1.85, 2.3.1.86 | FNEB6-bin-3_CDS_2600 or FNEB6-bin-3_CDS_1917 or FNEB6-bin-3_CDS_2696 or FNEB6-bin-3_CDS_2183 | -
Hexadecanoyl acyl carrier protein malonyl CoA C acyltransferasedecarboxylating oxoacyl and enoyl reducing | NADH + H+ + (2E)-Hexadecenoyl-[acp] => NAD + hexadecanoyl-acp | cytosol | 1.3.1.9, 2.3.1.86 | FNEB6-bin-3_CDS_2697 | -
Tetradecanoyl acyl carrier protein malonyl CoA C acyltransferasedecarboxylating oxoacyl and enoyl reducing | NADH + H+ + (2E)-Tetradecenoyl-[acp] => NAD + Myristoyl-ACP | cytosol | 1.3.1.9, 2.3.1.86 | FNEB6-bin-3_CDS_2697 | -
Tetradecanoyl acyl carrier protein malonyl acyl carrier protein C acyltransferase decarboxylating | H+ + Myristoyl-ACP + Malonyl-acyl-carrierprotein- => CO2 + 3-oxohexadecanoyl-acp + ACP | cytosol | 2.3.1.179, 2.3.1.180, 2.3.1.41 | FNEB6-bin-3_CDS_1664 | -
Hexanoyl acyl carrier protein malonyl CoA C acyltransferasedecarboxylating oxoacyl and enoyl reducing | NADH + H+ + (2E)-Hexenoyl-[acp] => NAD + Hexanoyl-ACP | cytosol | 1.3.1.9, 2.3.1.86 | FNEB6-bin-3_CDS_2697 | -
hexanoyl acyl carrier protein malonyl acyl carrier protein C acyltransferase decarboxylating | H+ + Hexanoyl-ACP + Malonyl-acyl-carrierprotein- => CO2 + 3-oxooctanoyl-acp + ACP | cytosol | 2.3.1.179, 2.3.1.180, 2.3.1.41 | FNEB6-bin-3_CDS_1664 | -